Cardiolipin Biosynthesis CL(18:1(11Z)/22:6(4Z,7Z,10Z,13Z,16Z,19Z)/18:1(9Z)/18:2(9Z,12Z)) (SMP0070754, PW071770)

Organism: Mus musculus
Category: Metabolic

Description:
Cardiolipin (CL) is an important component of the inner mitochondrial membrane where it constitutes about 20% of the total lipid composition. It is essential for the optimal function of numerous enzymes that are involved in mitochondrial energy metabolism (Wikipedia). Cardiolipin biosynthesis occurs mainly in the mitochondria, but there also exists an alternative synthesis route for CDP-diacylglycerol that takes place in the endoplasmic reticulum. This second route may supplement this pathway. All membrane-localized enzymes are coloured dark green in the image. First, dihydroxyacetone phosphate (or glycerone phosphate) from glycolysis is used by the cytosolic enzyme glycerol-3-phosphate dehydrogenase [NAD(+)] to synthesize sn-glycerol 3-phosphate. Second, the mitochondrial outer membrane enzyme glycerol-3-phosphate acyltransferase esterifies an acyl-group to the sn-1 position of sn-glycerol 3-phosphate to form 1-acyl-sn-glycerol 3-phosphate (lysophosphatidic acid or LPA). Third, the enzyme 1-acyl-sn-glycerol-3-phosphate acyltransferase converts LPA into phosphatidic acid (PA or 1,2-diacyl-sn-glycerol 3-phosphate) by esterifying an acyl-group to the sn-2 position of the glycerol backbone. PA is then transferred to the inner mitochondrial membrane to continue cardiolipin synthesis. Fourth, magnesium-dependent phosphatidate cytidylyltransferase catalyzes the conversion of PA into CDP-diacylglycerol. Fifth, CDP-diacylglycerol--glycerol-3-phosphate 3-phosphatidyltransferase synthesizes phosphatidylglycerophosphate (PGP). Sixth, phosphatidylglycerophosphatase and protein-tyrosine phosphatase dephosphorylates PGP to form phosphatidylglycerol (PG). Last, cardiolipin synthase catalyzes the synthesis of cardiolipin by transferring a phosphatidyl group from a second CDP-diacylglycerol to PG. It requires a divalent metal cation cofactor.

Reactions and transport:
1. NADH + Dihydroxyacetone phosphate + Hydrogen Ion => NAD + Glycerol 3-phosphate; enzyme: Glycerol-3-phosphate dehydrogenase [NAD(+)], cytoplasmic (Gpd1)
2. Glycerol 3-phosphate + cis-Vaccenoyl-CoA => Coenzyme A + LPA(18:1(11Z)/0:0); enzyme: Glycerol-3-phosphate acyltransferase 1, mitochondrial (Gpam)
3. Docosahexaenoyl-CoA + LPA(18:1(11Z)/0:0) => Coenzyme A + PA(18:1(11Z)/22:6(4Z,7Z,10Z,13Z,16Z,19Z)); enzyme: 1-acyl-sn-glycerol-3-phosphate acyltransferase epsilon (Agpat5)
4. Transport: PA(18:1(11Z)/22:6(4Z,7Z,10Z,13Z,16Z,19Z)) [Mitochondrial Outer Membrane] => PA(18:1(11Z)/22:6(4Z,7Z,10Z,13Z,16Z,19Z)) [Mitochondrial Inner Membrane]
5. Cytidine triphosphate + PA(18:1(11Z)/22:6(4Z,7Z,10Z,13Z,16Z,19Z)) => CDP-DG(18:1(11Z)/22:6(4Z,7Z,10Z,13Z,16Z,19Z)) + Pyrophosphate; enzyme: Phosphatidate cytidylyltransferase 2 (Cds2); EC 2.7.7.41
6. CDP-DG(18:1(11Z)/22:6(4Z,7Z,10Z,13Z,16Z,19Z)) + Glycerol 3-phosphate => Cytidine monophosphate + PGP(18:1(11Z)/22:6(4Z,7Z,10Z,13Z,16Z,19Z)); enzyme: CDP-diacylglycerol--glycerol-3-phosphate 3-phosphatidyltransferase, mitochondrial (Pgs1); EC 2.7.8.5
7. Water + PGP(18:1(11Z)/22:6(4Z,7Z,10Z,13Z,16Z,19Z)) => Phosphate + PG(18:1(11Z)/22:6(4Z,7Z,10Z,13Z,16Z,19Z)); enzyme: Phosphatidylglycerophosphatase and protein-tyrosine phosphatase 1 (Ptpmt1)
8. CDP-DG(18:1(9Z)/18:2(9Z,12Z)) + PG(18:1(11Z)/22:6(4Z,7Z,10Z,13Z,16Z,19Z)) => Cytidine monophosphate + CL(18:1(11Z)/22:6(4Z,7Z,10Z,13Z,16Z,19Z)/18:1(9Z)/18:2(9Z,12Z)); enzyme: Cardiolipin synthase (CMP-forming) (Crls1)

Linked pathways:
Glycolysis via Dihydroxyacetone phosphate

Proteins:
Glycerol-3-phosphate acyltransferase 1, mitochondrial (Gpam, Q61586); Phosphatidylglycerophosphatase and protein-tyrosine phosphatase 1 (Ptpmt1, Q66GT5); CDP-diacylglycerol--glycerol-3-phosphate 3-phosphatidyltransferase, mitochondrial (Pgs1, Q8BHF7); Phosphatidate cytidylyltransferase 2 (Cds2, Q99L43); 1-acyl-sn-glycerol-3-phosphate acyltransferase epsilon (Agpat5, Q9D1E8); Cardiolipin synthase (CMP-forming) (Crls1, Q80ZM8); Glycerol-3-phosphate dehydrogenase [NAD(+)], cytoplasmic (Gpd1, P13707)

Metabolites:
CDP-DG(18:1(11Z)/22:6(4Z,7Z,10Z,13Z,16Z,19Z)); CDP-DG(18:1(9Z)/18:2(9Z,12Z)); CL(18:1(11Z)/22:6(4Z,7Z,10Z,13Z,16Z,19Z)/18:1(9Z)/18:2(9Z,12Z)); Coenzyme A; Cytidine monophosphate; Cytidine triphosphate; Dihydroxyacetone phosphate; Docosahexaenoyl-CoA; Glycerol 3-phosphate; Hydrogen Ion; LPA(18:1(11Z)/0:0); NAD; NADH; PA(18:1(11Z)/22:6(4Z,7Z,10Z,13Z,16Z,19Z)); PG(18:1(11Z)/22:6(4Z,7Z,10Z,13Z,16Z,19Z)); PGP(18:1(11Z)/22:6(4Z,7Z,10Z,13Z,16Z,19Z)); Phosphate; Pyrophosphate; Water; cis-Vaccenoyl-CoA